Monobactam biosynthesis - Novosphingobium sp. THN1
KEGG pathway not00261
Organism: Novosphingobium sp. THN1 (Prokaryotes > Bacteria > Alphaproteobacteria > Novosphingobium)
Derived from the reference map by orthology, which does not show that the pathway is active here.
Only part of this genome's gene assignments is listed here.
Class: Metabolism > Biosynthesis of other secondary metabolites

Reactions
- L-Aspartate => 4-Phospho-L-aspartate. ATP + L-Aspartate <=> ADP + 4-Phospho-L-aspartate (R00480, EC 2.7.2.4). Catalysed by aspartate kinase: C7W88_06130.
- Sulfate => Adenylyl sulfate. ATP + Sulfate <=> Diphosphate + Adenylyl sulfate (R00529, EC 2.7.7.4). Catalysed by bifunctional enzyme CysN/CysC: C7W88_04025; sulfate adenylyltransferase subunit 2: C7W88_04020.
- Pyruvate + L-Aspartate 4-semialdehyde => (2S,4S)-4-Hydroxy-2,3,4,5-tetrahydrodipicolinate. L-Aspartate 4-semialdehyde + Pyruvate <=> (2S,4S)-4-Hydroxy-2,3,4,5-tetrahydrodipicolinate + H2O (R10147, EC 4.3.3.7). Catalysed by 4-hydroxy-tetrahydrodipicolinate synthase: C7W88_10675.
- (2S,4S)-4-Hydroxy-2,3,4,5-tetrahydrodipicolinate => 2,3,4,5-Tetrahydrodipicolinate. 2,3,4,5-Tetrahydrodipicolinate + NAD+ + H2O <=> (2S,4S)-4-Hydroxy-2,3,4,5-tetrahydrodipicolinate + NADH + H+ (R04198, EC 1.17.1.8). Catalysed by 4-hydroxy-tetrahydrodipicolinate reductase: C7W88_06105.
- (2S,4S)-4-Hydroxy-2,3,4,5-tetrahydrodipicolinate => 2,3,4,5-Tetrahydrodipicolinate. 2,3,4,5-Tetrahydrodipicolinate + NADP+ + H2O <=> (2S,4S)-4-Hydroxy-2,3,4,5-tetrahydrodipicolinate + NADPH + H+ (R04199, EC 1.17.1.8). Catalysed by 4-hydroxy-tetrahydrodipicolinate reductase: C7W88_06105.

Other genes on the map
- C7W88_10515: aspartate-semialdehyde dehydrogenase [K00133; EC 1.2.1.11]
